One subsystem of P1_B12 (Mvgnu/glyclact), a genome-scale metabolic model of an organism or community that the file does not name: 18 reactions and 22 genes.
The model file names no subsystems; reactions are grouped by the subsystem or pathway that their identifiers have in BiGG, VMH, KEGG or MetaCyc, so a group may be only a fragment of its pathway.

1. Dihydroxy-acid dehydratase (2,3-dihydroxy-3-methylbutanoate), EC 4.2.1.9
   (R)-2,3-Dihydroxy-3-methylbutanoate => 3-Methyl-2-oxobutanoate + H2O  (cytosol)
   Genes: BKBDPBAP_04327

2. 2-isopropylmalate synthase, EC 2.3.3.13
   3-Methyl-2-oxobutanoate + Acetyl-CoA + H2O => 3-Carboxy-3-hydroxy-4-methylpentanoate + CoA + H+  (cytosol)
   Genes: BKBDPBAP_03220

3. 2-isopropylmalate hydratase, EC 4.2.1.33
   2-Isopropylmaleate + H2O <=> 3-Carboxy-3-hydroxy-4-methylpentanoate  (cytosol)
   Genes: BKBDPBAP_03218 or (BKBDPBAP_03217 and BKBDPBAP_03218)

4. Valine transaminase, EC 2.6.1.42, 2.6.1.6
   2-Oxoglutarate + L-Valine <=> 3-Methyl-2-oxobutanoate + L-Glutamate  (cytosol)
   Genes: BKBDPBAP_04326

5. Valine-pyruvate aminotransferase, EC 2.6.1.66
   3-Methyl-2-oxobutanoate + L-Alanine <=> Pyruvate + L-Valine  (cytosol)
   Genes: BKBDPBAP_01271 or BKBDPBAP_03536

6. 2-aceto-2-hydroxybutanoate synthase, EC 2.2.1.6
   2-Oxobutanoate + H+ + Pyruvate => (S)-2-Aceto-2-hydroxybutanoate + CO2  (cytosol)
   Genes: (BKBDPBAP_01399 and BKBDPBAP_01400) or (BKBDPBAP_03223 and BKBDPBAP_03224) or (BKBDPBAP_04324 and BKBDPBAP_04325)

7. Ketol-acid reductoisomerase (2-Acetolactate), EC 1.1.1.86
   (S)-2-Aceto-2-hydroxybutanoate + H+ + NADPH <=> (R)-2,3-Dihydroxy-3-methylpentanoate + NADP+  (cytosol)
   Genes: BKBDPBAP_04331

8. Dihydroxy-acid dehydratase (2,3-dihydroxy-3-methylpentanoate), EC 4.2.1.9
   (R)-2,3-Dihydroxy-3-methylpentanoate => (S)-3-Methyl-2-oxopentanoate + H2O  (cytosol)
   Genes: BKBDPBAP_04327

9. Isoleucine transaminase, EC 2.6.1.42
   2-Oxoglutarate + L-Isoleucine <=> (S)-3-Methyl-2-oxopentanoate + L-Glutamate  (cytosol)
   Genes: BKBDPBAP_04326

10. Leucine transaminase (irreversible), EC 2.6.1.42, 2.6.1.6, 2.6.1.67
   4-Methyl-2-oxopentanoate + L-Glutamate => 2-Oxoglutarate + L-Leucine  (cytosol)
   Genes: BKBDPBAP_04185 or BKBDPBAP_04326

11. Acetolactate synthase, EC 2.2.1.6
   H+ + 2 Pyruvate => (S)-2-Acetolactate + CO2  (cytosol)
   Genes: BKBDPBAP_04324 or (BKBDPBAP_01399 and BKBDPBAP_01400) or (BKBDPBAP_03223 and BKBDPBAP_03224) or (BKBDPBAP_04324 and BKBDPBAP_04325)

12. Ketol-acid reductoisomerase (2,3-dihydroxy-3-methylbutanoate), EC 1.1.1.383, 1.1.1.86
   (R)-2,3-Dihydroxy-3-methylbutanoate + NADP+ <=> (S)-2-Acetolactate + H+ + NADPH  (cytosol)
   Genes: BKBDPBAP_04331

13. 3-isopropylmalate dehydrogenase, EC 1.1.1.85
   3-Carboxy-2-hydroxy-4-methylpentanoate + NAD+ => 3-Carboxy-4-methyl-2-oxopentanoate + H+ + NADH  (cytosol)
   Genes: BKBDPBAP_02830 or BKBDPBAP_03219

14. 2-Oxo-4-methyl-3-carboxypentanoate decarboxylation, EC 1.1.1.85
   3-Carboxy-4-methyl-2-oxopentanoate + H+ => 4-Methyl-2-oxopentanoate + CO2  (cytosol)
   Genes: BKBDPBAP_03219 (can also be spontaneous)

15. 3-isopropylmalate dehydratase, EC 4.2.1.33
   3-Carboxy-2-hydroxy-4-methylpentanoate <=> 2-Isopropylmaleate + H2O  (cytosol)
   Genes: BKBDPBAP_03218 or (BKBDPBAP_03217 and BKBDPBAP_03218)

16. Methylmalonate semialdehyde dehydrogenase, EC 1.2.1.27
   2-Methyl-3-oxopropanoate + CoA + NAD+ => CO2 + NADH + Propanoyl-CoA  (cytosol)

17. L-threonine deaminase, EC 4.3.1.19
   L-Threonine => 2-Oxobutanoate + Ammonium  (cytosol)
   Genes: BKBDPBAP_00407 or BKBDPBAP_02815 or BKBDPBAP_03054 or BKBDPBAP_04328 or BKBDPBAP_04488

18. Isoleucine biosynthesi step i
   2-Oxobutanoate + Hydroxy ethyl Thiamin diphosphate => (S)-2-Aceto-2-hydroxybutanoate + Thiamine diphosphate  (cytosol)
   Genes: BKBDPBAP_04324 or (BKBDPBAP_01399 and BKBDPBAP_01400) or (BKBDPBAP_03223 and BKBDPBAP_03224)

Subsystem: Valine, leucine, and isoleucine metabolism